AGORA2 Escherichia coli KTE73: Steroid metabolism
Organism: Escherichia coli KTE73
4 reactions and 7 genes.

- 25(S)-trihydroxycoprostanoyl-CoA + NAD+ <-> 3a,7a-Dihydroxy-5b-24-oxocholestanoyl-CoA + H+ + NADH in the cytosol. 3alpha,7alpha,24-trihydroxy-5beta-cholestanoyl-CoA oxidoreductase (NAD), encoded by A1UI_RS18110 or A1UI_RS03050.
- 11-deoxycorticosterone <-> 20-Hydroxy-3-oxopregn-4-en-21-al in the cytosol. 11-Deoxycorticosterone ketol-isomerase, encoded by WP_016242357.1 or A1UI_RS00850.
- Ergosterol + NADP+ <-> Ergosta-5,7,22,24,(28)-tetraen-3beta-ol + H+ + NADPH in the cytosol. ergosterol:NADP+ D24(241)-oxidoreductase, encoded by WP_000323727.1 or WP_003116645.1.
- 20-hydroxycholesterol + H+ + NADPH + O2 -> 17Alpha,20Alpha-Dihydroxycholesterol + H2O + NADP+ in the cytosol. 20Alpha-Hydroxycholesterol, Hydrogen-Donor:Oxygen Oxidoreductase (17-Alpha-Hydroxylating) (EC 1.14.99.9), encoded by WP_000209296.1.